One subsystem of reconA (resendislab/Modeling_Heterogeneity_Cancer_Metabolism_MICOM), a genome-scale metabolic model of Homo sapiens: 12 reactions and 5 genes.

1. RE1635, EC 2.5.1.18
   glutathionate(1-) + 17beta-estradiol-2,3-quinone <=> 2-hydroxy-17beta-estradiol-4-S-glutathione  (mitochondrion)
   Genes: GSTK1 [HGNC:16906] or GSTZ1 [HGNC:4643] or MGST1 [HGNC:7061]
   Evidence: PMID 9705753

2. RE1635, EC 2.5.1.18
   glutathionate(1-) + 17beta-estradiol-2,3-quinone <=> 2-hydroxy-17beta-estradiol-4-S-glutathione  (endoplasmic reticulum)
   Genes: MGST1 [HGNC:7061] or MGST2 [HGNC:7063] or MGST3 [HGNC:7064]
   Evidence: PMID 9705753

3. RE1815, EC 2.5.1.18
   glutathionate(1-) + estrone-2,3-quinone <=> 2-hydroxyestrone-1-S-glutathione  (mitochondrion)
   Genes: GSTK1 [HGNC:16906] or GSTZ1 [HGNC:4643] or MGST1 [HGNC:7061]
   Evidence: PMID 12119004, 9380738

4. RE1815, EC 2.5.1.18
   glutathionate(1-) + estrone-2,3-quinone <=> 2-hydroxyestrone-1-S-glutathione  (endoplasmic reticulum)
   Genes: MGST1 [HGNC:7061] or MGST2 [HGNC:7063] or MGST3 [HGNC:7064]
   Evidence: PMID 12119004, 9380738

5. RE1816, EC 2.5.1.18
   glutathionate(1-) + 17beta-estradiol-3,4-quinone <=> 4-hydroxy-17beta-estradiol-2-S-glutathione  (mitochondrion)
   Genes: GSTK1 [HGNC:16906] or GSTZ1 [HGNC:4643] or MGST1 [HGNC:7061]
   Evidence: PMID 12119004, 9380738

6. RE1816, EC 2.5.1.18
   glutathionate(1-) + 17beta-estradiol-3,4-quinone <=> 4-hydroxy-17beta-estradiol-2-S-glutathione  (endoplasmic reticulum)
   Genes: MGST1 [HGNC:7061] or MGST2 [HGNC:7063] or MGST3 [HGNC:7064]
   Evidence: PMID 12119004, 9380738

7. RE1817, EC 2.5.1.18
   glutathionate(1-) + estrone-3,4-quinone <=> 4-hydroxyestrone-2-S-glutathione  (mitochondrion)
   Genes: GSTK1 [HGNC:16906] or GSTZ1 [HGNC:4643] or MGST1 [HGNC:7061]
   Evidence: PMID 12119004, 9380738

8. RE1817, EC 2.5.1.18
   glutathionate(1-) + estrone-3,4-quinone <=> 4-hydroxyestrone-2-S-glutathione  (endoplasmic reticulum)
   Genes: MGST1 [HGNC:7061] or MGST2 [HGNC:7063] or MGST3 [HGNC:7064]
   Evidence: PMID 12119004, 9380738

9. RE2318, EC 2.5.1.18
   glutathionate(1-) + 17beta-estradiol-2,3-quinone <=> 2-hydroxy-17beta-estradiol-1-S-glutathione  (mitochondrion)
   Genes: GSTK1 [HGNC:16906] or GSTZ1 [HGNC:4643] or MGST1 [HGNC:7061]
   Evidence: PMID 9380738

10. RE2318, EC 2.5.1.18
   glutathionate(1-) + 17beta-estradiol-2,3-quinone <=> 2-hydroxy-17beta-estradiol-1-S-glutathione  (endoplasmic reticulum)
   Genes: MGST1 [HGNC:7061] or MGST2 [HGNC:7063] or MGST3 [HGNC:7064]
   Evidence: PMID 9380738

11. RE2319, EC 2.5.1.18
   glutathionate(1-) + estrone-2,3-quinone <=> 2-hydroxyestrone-4-S-glutathione  (mitochondrion)
   Genes: GSTK1 [HGNC:16906] or GSTZ1 [HGNC:4643] or MGST1 [HGNC:7061]
   Evidence: PMID 9380738

12. RE2319, EC 2.5.1.18
   glutathionate(1-) + estrone-2,3-quinone <=> 2-hydroxyestrone-4-S-glutathione  (endoplasmic reticulum)
   Genes: MGST1 [HGNC:7061] or MGST2 [HGNC:7063] or MGST3 [HGNC:7064]
   Evidence: PMID 9380738

Subsystem: Androgen and estrogen synthesis and metabolism